BC07_35 (blhansen/GEM_method_review), a genome-scale metabolic model of an organism or community that the file does not name: subsystems with one or two reactions
The model file names no subsystems; reactions are grouped by the subsystem or pathway that their identifiers have in BiGG, VMH, KEGG or MetaCyc, so a group may be only a fragment of its pathway.

- butyryl-CoA(4-) + FAD => crotonoyl-CoA(4-) + FADH2(2-) in the mitochondrion. acyl-CoA dehydrogenase (butanoyl-CoA), mitochondrial (EC 1.3.3.6, 1.3.8.1, 1.3.8.7), encoded by HGNC:21497 or HGNC:21597 or HGNC:30211 or HGNC:87 or HGNC:89 or HGNC:90 or HGNC:91.
- crotonoyl-CoA(4-) + H2O <=> (R)-3-hydroxybutanoyl-CoA(4-) in the mitochondrion. 3-hydroxybutyryl-CoA dehydratase, mitochondrial (EC 4.2.1.55), encoded by HGNC:23408.
Subsystem: Butanoate metabolism

- acetyl-CoA(4-) + ATP(4-) + hydrogencarbonate => ADP(3-) + H+ + malonyl-CoA(5-) + phosphate in the cytoplasm. acetyl-CoA carboxylase (EC 6.4.1.2), encoded by HGNC:84 or HGNC:84 or (HGNC:84 and HGNC:85) or (HGNC:84 and HGNC:85) or HGNC:84 or (HGNC:85 and HGNC:84) or (HGNC:84 and HGNC:85) or HGNC:84 or (HGNC:84 and HGNC:85) or HGNC:84.
Subsystem: Membrane Lipid Metabolism

- aldehydo-N-acetyl-D-glucosamine + ATP(4-) => N-acetyl-D-glucosamine 6-phosphate(2-) + ADP(3-) + H+ in the cytoplasm. N-acetylglucosamine kinase (EC 2.7.1.59), encoded by HGNC:17174.
Subsystem: Murein Recycling

- N-acetyl-D-glucosamine 6-phosphate(2-) <=> 2-acetamido-2-deoxy-D-glucopyranose 1-phosphate in the cytoplasm. phosphoacetylglucosamine mutase (EC 5.4.2.3), encoded by HGNC:8907.
- UDP-N-acetyl-alpha-D-glucosamine(2-) <=> UDP-N-acetyl-D-galactosamine(2-) in the cytoplasm. UDP-N-acetylglucosamine 4-epimerase (EC 5.1.3.2, 5.1.3.7), encoded by HGNC:4116.
Subsystem: Aminosugars metabolism

- adenosine + ATP(4-) => ADP(3-) + AMP(2-) + H+ in the mitochondrion. adenosine kinase, mitochondrial (EC 2.7.1.20, 2.7.1.74), no gene assigned.
- AMP(2-) + ATP(4-) <=> 2 ADP(3-) in the mitochondrion. adenylate kinase, mitochondrial (EC 2.7.4.3), encoded by HGNC:362 or HGNC:363.
Subsystem: Purine metabolism

- H+ + methylglyoxal + NADPH(4-) => hydroxyacetone + NADP(3-) in the cytoplasm. aldose reductase (methylglyoxal) (EC 1.1.1, 1.1.1.-), encoded by HGNC:380 or HGNC:381 or HGNC:389.
- H+ + methylglyoxal + NADH(2-) => (R)-lactaldehyde + NAD(1-) in the cytoplasm. D-Lactaldehyde:NAD+ 1-oxidoreductase (EC 1.1.1.78, 1.1.1.79), encoded by HGNC:381.
Subsystem: Methylglyoxal Metabolism

- FADH2(2-) [mitochondrion] + 4 H+ [mitochondrion] + (E)-hexadec-2-enoyl-CoA(4-) [cytoplasm] => fatty acyl-CoA [cytoplasm] + FAD [mitochondrion]. R group artificial flux (C16:1), no gene assigned.
- fatty acyl-CoA <=> 4 H+ + palmitoyl-CoA(4-) in the cytoplasm. R group to palmitate conversion, no gene assigned.
Subsystem: R Group Synthesis

- fatty acyl-CoA + diglyceride => coenzyme A(4-) + 4 H+ + triglyceride in the cytoplasm. diacylglycerol acyltransferase, encoded by HGNC:16940 or HGNC:2843.
Subsystem: Triacylglycerol Synthesis

- keto-D-fructose 1-phosphate <=> glycerone phosphate(2-) + D-glyceraldehyde in the cytoplasm. D-Fructose 1-phosphate D-glyceraldehyde-3-phosphate-lyase (EC 4.1.2.13), encoded by HGNC:414 or HGNC:417 or HGNC:418.
- ATP(4-) + D-glyceraldehyde => ADP(3-) + glyceraldehyde 3-phosphate(2-) + H+ in the cytoplasm. triokinase (EC 2.7.1.28), no gene assigned.
Subsystem: Fructose and mannose metabolism

- formate + NAD(1-) => CO2 + NADH(2-) in the cytoplasm. formate dehydrogenase (EC 1.2.1.2), encoded by HGNC:3978.
Subsystem: Methane metabolism

- L-glutamic 5-semialdehyde => 1-pyrroline-5-carboxylate + H2O + H+ in the mitochondrion. L-glutamate 5-semialdehyde dehydratase, reversible, mitochondrial, no gene assigned.
Subsystem: Proline Metabolism

- ATP(4-) + D-galactose => ADP(3-) + alpha-D-galactose 1-phosphate(2-) + H+ in the cytoplasm. galactokinase, encoded by HGNC:4118 or HGNC:4119.
- alpha-D-galactose 1-phosphate(2-) + H+ + UTP(4-) <=> diphosphate(3-) + UDP-D-galactose(2-) in the cytoplasm. galactose-1-phosphate uridylyltransferase (EC 2.7.7.10, 2.7.7.64), encoded by HGNC:4135.
Subsystem: Galactose metabolism

- ATP(4-) + L-cysteine + L-glutamate(1-) => ADP(3-) + L-gamma-glutamyl-L-cysteinate(1-) + H+ + phosphate in the cytoplasm. Gamma-glutamylcysteine synthetase (EC 6.3.2.2), encoded by HGNC:4311 and HGNC:4312.
Subsystem: Cofactor and Prosthetic Group Biosynthesis

- CO2 + H2O <=> H+ + hydrogencarbonate in the cytoplasm. carboxylic acid dissociation, encoded by HGNC:1368 or HGNC:1371 or HGNC:1372 or HGNC:1373 or HGNC:1374 or HGNC:1375 or HGNC:1380 or HGNC:1381 or HGNC:1383 or HGNC:14914.
Subsystem: Nitrogen metabolism

- (S)-malate(2-) + NADP(3-) => CO2 + NADPH(4-) + pyruvate in the cytoplasm. malic enzyme (NADP) (EC 1.1.1.40), encoded by HGNC:6983.
- H2O + diphosphate(3-) => H+ + 2 phosphate in the cytoplasm. inorganic diphosphatase (EC 3.6.1.1), encoded by HGNC:30042 or HGNC:9226.
Subsystem: Anaplerotic Reactions

- carbamoyl phosphate(2-) + ornithine => L-citrulline + H+ + phosphate in the mitochondrion. ornithine carbamoyltransferase, irreversible (EC 2.1.3.3), encoded by HGNC:8512.
- 2-oxoglutarate(2-) + ornithine <=> L-glutamic 5-semialdehyde + L-glutamate(1-) in the mitochondrion. ornithine transaminase reversible (m) (EC 2.6.1.13), encoded by HGNC:8091.
Subsystem: Urea cycle/amino group metabolism

- H2O + 1-phosphatidyl-1D-myo-inositol 4,5-bisphosphate => 5 H+ + 1-phosphatidyl-1D-myo-inositol 4-phosphate(3-) + phosphate in the nucleus. phosphatidylinositol-4,5-bisphosphate 5-phosphatase, nuclear, no gene assigned.
Subsystem: Inositol phosphate metabolism

- H2O + diphosphate(3-) => H+ + 2 phosphate in the mitochondrion. inorganic diphosphatase (EC 3.6.1.1), encoded by HGNC:28883.
Subsystem: Oxidative Phosphorylation

- hydrogen peroxide + methanol => formaldehyde + 2 H2O in the cytoplasm. Peroxidase (multiple substrates) (EC 1.11.1.21, 1.11.1.6, 1.11.1.7), encoded by HGNC:16753 or HGNC:3423.
Subsystem: Redox Metabolism

- cholesta-5,7-dien-3beta-ol <=> Previtamin D3 in the cytoplasm. Previtamin D3 formation, no gene assigned.
- Previtamin D3 <=> calciol in the cytoplasm. Vitamin D3 formation, no gene assigned.
Subsystem: Vitamin D

- 2-acetamido-2-deoxy-D-glucopyranose 1-phosphate + H+ + UTP(4-) => diphosphate(3-) + UDP-N-acetyl-alpha-D-glucosamine(2-) in the cytoplasm. UDP-N-acetylglucosamine diphosphorylase (EC 2.7.7.23), encoded by HGNC:12457 or HGNC:28082.
Subsystem: Cell Envelope Biosynthesis

- L-glutamic 5-semialdehyde + H2O + NAD(1-) <=> L-glutamate(1-) + 2 H+ + NADH(2-) in the mitochondrion. L-Glutamate 5-semialdehyde:NAD+ oxidoreductase Arginine and proline metabolism EC:1.5.1.12 (EC 1.2.1.88), encoded by HGNC:406.
Subsystem: UREA CYCLE

- N-acylsphingosine + UDP-D-galactose(2-) => N-acyl-beta-D-galactosylsphingosine + H+ + UDP(3-) in the cytoplasm. RE2677, no gene assigned.
- D-glucosyl-N-acylsphingosine + UDP-D-galactose(2-) => beta-D-galactosyl-(1->4)-beta-D-glucosyl-(1<->1)-N-acylsphingosine + H+ + UDP(3-) in the cytoplasm. RE2680, no gene assigned.
Subsystem: Glycosphingolipid metabolism

- phosphate [cytoplasm] <=> phosphate [peroxisome]. Phosphate transporter, peroxisome, no gene assigned.
Subsystem: Transport, Glycosomal

- H+ [cytoplasm] + pyruvate [cytoplasm] <=> H+ [peroxisome] + pyruvate [peroxisome]. pyruvate peroxisomal transport via proton symport, encoded by HGNC:10922 or HGNC:10928.
Subsystem: D-Alanine metabolism

- L-aspartate(1-) [extracellular space] + sodium(1+) [extracellular space] => L-aspartate(1-) [cytoplasm] + sodium(1+) [cytoplasm]. Major Facilitator(MFS) TCDB:2.A.18.6.3, no gene assigned.
Subsystem: Secondary transporters